One subsystem of AGORA2 Staphylococcus aureus M1405, a genome-scale metabolic model of Staphylococcus aureus M1405, version 2.01: 184 reactions and 147 genes (part 2 of 2).

88. Glycyl-L-phenylalanine transport via ABC system
   ATP [cytosol] + Glycylphenylalanine [extracellular space] + Water [cytosol] => ADP [cytosol] + Glycylphenylalanine [cytosol] + proton [cytosol] + hydrogenphosphate [cytosol]
   Genes: (WWQ_RS08520 or WWQ_RS08500) or (WWQ_RS08530 or WWQ_RS08490) or (WWQ_RS08495 or WWQ_RS08515) or WWQ_RS16080 or (WWQ_RS08510 or WWQ_RS04980 or WWQ_RS08505)
   MetaNetX MNXR29610

89. Glycyl-L-proline transport via ABC system
   ATP [cytosol] + Glycylproline [extracellular space] + Water [cytosol] => ADP [cytosol] + Glycylproline [cytosol] + proton [cytosol] + hydrogenphosphate [cytosol]
   Genes: (WWQ_RS08500 or WWQ_RS08520) or (WWQ_RS08530 or WWQ_RS08490) or (WWQ_RS08495 or WWQ_RS08515) or WWQ_RS16080 or (WWQ_RS08510 or WWQ_RS08505 or WWQ_RS04980)
   MetaNetX MNXR27780

90. Glycyl-L-tyrosine transport via ABC system
   ATP [cytosol] + Glycyl-L-tyrosine [extracellular space] + Water [cytosol] => ADP [cytosol] + Glycyl-L-tyrosine [cytosol] + proton [cytosol] + hydrogenphosphate [cytosol]
   Genes: (WWQ_RS08520 or WWQ_RS08500) or (WWQ_RS08530 or WWQ_RS08490) or (WWQ_RS08495 or WWQ_RS08515) or WWQ_RS16080 or (WWQ_RS08510 or WWQ_RS08505 or WWQ_RS04980)
   MetaNetX MNXR29611

91. Glycine Reversible Transport via Proton Symport
   Glycine [extracellular space] + proton [extracellular space] <=> Glycine [cytosol] + proton [cytosol]
   Genes: 1169276.3.1575_7.peg or 1169276.3.2340_7.peg
   MetaNetX MNXR100368

92. H2O Transport via Diffusion
   Water [extracellular space] <=> Water [cytosol]
   MetaNetX MNXR98641

93. h2s transport (diffusion)
   Hydrogen sulfide [extracellular space] <=> Hydrogen sulfide [cytosol]
   MetaNetX MNXR31666

94. Heme transport via ABC system, EC 3.6.3.41
   ATP [cytosol] + Water [cytosol] + Protoheme [extracellular space] => ADP [cytosol] + proton [cytosol] + Protoheme [cytosol] + hydrogenphosphate [cytosol]
   Genes: WWQ_RS14675 and WWQ_RS14670 and (WWQ_RS04385 or WWQ_RS08735 or WWQ_RS14680)
   MetaNetX MNXR76153

95. Mercury (Hg+2) ABC transporter
   ATP [cytosol] + Water [cytosol] + Hg2+ [cytosol] => ADP [cytosol] + proton [cytosol] + Hg2+ [extracellular space] + hydrogenphosphate [cytosol]
   Genes: WWQ_RS16525
   MetaNetX MNXR2956

96. Transport of L-Histidine by Y+ Transporter
   L-histidine [cytosol] <=> L-histidine [extracellular space]
   Genes: 1169276.3.2218_16.peg

97. L-isoleucine reversible transport via proton symport
   proton [extracellular space] + L-isoleucine [extracellular space] <=> proton [cytosol] + L-isoleucine [cytosol]
   Genes: WWQ_RS10570 or WWQ_RS04735 or WWQ_RS05310
   MetaNetX MNXR3095

98. Transport of L-Isoleucine  via Sodium Symport
   L-isoleucine [extracellular space] + Sodium [extracellular space] => L-isoleucine [cytosol] + Sodium [cytosol]
   Genes: 1169276.3.1282_27.peg
   MetaNetX MNXR100823

99. Inosine Transport in via Proton Symport, Reversible
   proton [extracellular space] + Inosine [extracellular space] <=> proton [cytosol] + Inosine [cytosol]
   Genes: WWQ_RS06410
   MetaNetX MNXR100850

100. Lactose transport via PEP:Pyr PTS, EC 2.8.3.1
   Lactose [extracellular space] + Phosphoenolpyruvate [cytosol] => Lactose 6-phosphate [cytosol] + Pyruvate [cytosol]
   Genes: WWQ_RS14745 or WWQ_RS14750 or WWQ_RS14745
   MetaNetX MNXR3198

101. L-leucine reversible transport via proton symport
   proton [extracellular space] + L-leucine [extracellular space] <=> proton [cytosol] + L-leucine [cytosol]
   Genes: WWQ_RS04735 or WWQ_RS05310 or WWQ_RS10570
   MetaNetX MNXR3223

102. Transport of L-Leucine via Sodium Symport
   L-leucine [extracellular space] + Sodium [extracellular space] => L-leucine [cytosol] + Sodium [cytosol]
   Genes: 1169276.3.1282_27.peg
   MetaNetX MNXR101056

103. L-lysine transport out via proton antiport (cytoplasm to extracellular)
   proton [extracellular space] + L-lysine [cytosol] => proton [cytosol] + L-lysine [extracellular space]
   Genes: WWQ_RS07805

104. L-Lactate Reversible Transport via Proton Symport
   proton [extracellular space] + L-lactate [extracellular space] <=> proton [cytosol] + L-lactate [cytosol]
   Genes: WWQ_RS04355 or WWQ_RS15590
   MetaNetX MNXR101277

105. na1[c]/malate symporter
   L-malate [extracellular space] + Sodium [extracellular space] <=> L-malate [cytosol] + Sodium [cytosol]
   Genes: WWQ_RS17205
   MetaNetX MNXR27594

106. L-malate reversible transport via proton symport
   proton [extracellular space] + L-malate [extracellular space] <=> proton [cytosol] + L-malate [cytosol]
   Genes: WWQ_RS17205
   MetaNetX MNXR3409

107. maltohexaose transport via ABC system
   ATP [cytosol] + Water [cytosol] + Maltohexaose [extracellular space] => ADP [cytosol] + proton [cytosol] + Maltohexaose [cytosol] + hydrogenphosphate [cytosol]
   Genes: WWQ_RS04875 or WWQ_RS04880 or WWQ_RS04865 or WWQ_RS04870
   MetaNetX MNXR55687

108. Maltotriose transport via ABC system, EC 3.6.3
   ATP [cytosol] + Water [cytosol] + maltotriose [extracellular space] => ADP [cytosol] + proton [cytosol] + maltotriose [cytosol] + hydrogenphosphate [cytosol]
   Genes: WWQ_RS04875 and WWQ_RS04870 and WWQ_RS04865 and WWQ_RS04880
   MetaNetX MNXR55689

109. maltose transport via ABC system, EC 3.6.3.19
   ATP [cytosol] + Water [cytosol] + Maltose [extracellular space] => ADP [cytosol] + proton [cytosol] + Maltose [cytosol] + hydrogenphosphate [cytosol]
   Genes: WWQ_RS04865 or WWQ_RS04865 or (WWQ_RS04870 and WWQ_RS04875 and WWQ_RS04880)
   MetaNetX MNXR3403

110. maltose transport via PEP:Pyr PTS
   Maltose [extracellular space] + Phosphoenolpyruvate [cytosol] => Maltose 6-phosphate [cytosol] + Pyruvate [cytosol]
   Genes: WWQ_RS05005 and WWQ_RS08965 and unknown gene and WWQ_RS05005
   MetaNetX MNXR3404

111. Mannose-6-phosphate transport via phosphate antiport
   D-Mannose 6-phosphate [extracellular space] + 2 hydrogenphosphate [cytosol] => D-Mannose 6-phosphate [cytosol] + 2 hydrogenphosphate [extracellular space]
   Genes: WWQ_RS04905
   MetaNetX MNXR3419

112. mannose transport via ABC transporter
   ATP [cytosol] + Water [cytosol] + D-Mannose [extracellular space] => ADP [cytosol] + proton [cytosol] + D-Mannose [cytosol] + hydrogenphosphate [cytosol]

113. D-mannose transport via PEP:Pyr PTS
   D-Mannose [extracellular space] + Phosphoenolpyruvate [cytosol] => D-Mannose 6-phosphate [cytosol] + Pyruvate [cytosol]
   Genes: unknown gene and WWQ_RS16945 and WWQ_RS08965 and WWQ_RS16945 and WWQ_RS16945
   MetaNetX MNXR3429

114. L-methionyl-L-alanine transport via ABC system
   ATP [cytosol] + Water [cytosol] + L-methionyl-L-alanine [extracellular space] => ADP [cytosol] + proton [cytosol] + L-methionyl-L-alanine [cytosol] + hydrogenphosphate [cytosol]
   Genes: (WWQ_RS08520 or WWQ_RS08500) or (WWQ_RS08490 or WWQ_RS08530) or (WWQ_RS08515 or WWQ_RS08495) or WWQ_RS16080 or (WWQ_RS08505 or WWQ_RS04980 or WWQ_RS08510)
   MetaNetX MNXR79907

115. D-methionine transport via ABC system
   ATP [cytosol] + Water [cytosol] + D-Methionine [extracellular space] => ADP [cytosol] + proton [cytosol] + D-Methionine [cytosol] + hydrogenphosphate [cytosol]
   Genes: (WWQ_RS07870 or WWQ_RS05935) and (WWQ_RS07875 or WWQ_RS05940) and unknown gene
   MetaNetX MNXR3489

116. L-methionine S-oxide transport via ABC system
   ATP [cytosol] + Water [cytosol] + L-Methionine Sulfoxide [extracellular space] => ADP [cytosol] + proton [cytosol] + L-Methionine Sulfoxide [cytosol] + hydrogenphosphate [cytosol]
   Genes: (WWQ_RS07875 or WWQ_RS05940) and unknown gene and (WWQ_RS07870 or WWQ_RS05935)
   MetaNetX MNXR3496

117. L-methionine R-oxide transport via ABC system
   ATP [cytosol] + Water [cytosol] + L-methionine-R-sulfoxide [extracellular space] => ADP [cytosol] + proton [cytosol] + L-methionine-R-sulfoxide [cytosol] + hydrogenphosphate [cytosol]
   Genes: unknown gene and (WWQ_RS05940 or WWQ_RS07875) and (WWQ_RS05935 or WWQ_RS07870)
   MetaNetX MNXR27805

118. L-methionine transport via ABC system
   ATP [cytosol] + Water [cytosol] + L-methionine [extracellular space] => ADP [cytosol] + proton [cytosol] + L-methionine [cytosol] + hydrogenphosphate [cytosol]
   Genes: 1169276.3.2581_28.peg or 1169276.3.2583_26.peg or 1169276.3.382_23.peg or 1169276.3.383_24.peg or 1169276.3.735_23.peg or 1169276.3.736_24.peg
   MetaNetX MNXR3503

119. L-methionine reversible transport via proton symport
   proton [extracellular space] + L-methionine [extracellular space] <=> proton [cytosol] + L-methionine [cytosol]
   Genes: 1169276.3.2228.peg

120. Menaquinone Secretion/ Uptake (Menaquinone 8)
   Menaquinone 8 [cytosol] <=> Menaquinone 8 [extracellular space]

121. mannitol transport via PEP:Pyr PTS
   D-Mannitol [extracellular space] + Phosphoenolpyruvate [cytosol] => D-Mannitol 1-phosphate [cytosol] + Pyruvate [cytosol]
   Genes: WWQ_RS14545 and WWQ_RS14555 and WWQ_RS08965 and unknown gene and WWQ_RS14545
   MetaNetX MNXR38088

122. manganese transport via ABC system, EC 3.6.3.35
   ATP [cytosol] + Water [cytosol] + Mn2+ [extracellular space] => ADP [cytosol] + proton [cytosol] + Mn2+ [cytosol] + hydrogenphosphate [cytosol]
   Genes: WWQ_RS06955 and WWQ_RS06960 and unknown gene and WWQ_RS06965
   MetaNetX MNXR19986

123. manganese transport in via proton symport
   proton [extracellular space] + Mn2+ [extracellular space] => proton [cytosol] + Mn2+ [cytosol]
   Genes: WWQ_RS09070
   MetaNetX MNXR69476

124. Menaquinone 7 secretion
   Menaquinone 7 [cytosol] => Menaquinone 7 [extracellular space]

125. Nicotinic acid transport by proton symport reversible
   proton [cytosol] + Nicotinate [cytosol] <=> proton [extracellular space] + Nicotinate [extracellular space]

126. sodium transport out via proton antiport
   proton [extracellular space] + Sodium [cytosol] => proton [cytosol] + Sodium [extracellular space]
   Genes: (WWQ_RS06945 or WWQ_RS08600 or WWQ_RS15945) or (WWQ_RS15260 and (WWQ_RS06945 or WWQ_RS08600 or WWQ_RS15945))

127. Nicotinamide transport by proton symport reversible
   proton [cytosol] + Nicotinamide [cytosol] <=> proton [extracellular space] + Nicotinamide [extracellular space]
   MetaNetX MNXR29121

128. Transport of Ammonium ion, EC 3.2.1.18
   Ammonium [extracellular space] <=> Ammonium [cytosol]
   MetaNetX MNXR82602

129. nickel transport via ABC system, EC 3.6.3.24
   ATP [cytosol] + Water [cytosol] + nickel [extracellular space] => ADP [cytosol] + proton [cytosol] + nickel [cytosol] + hydrogenphosphate [cytosol]
   Genes: WWQ_RS17220
   MetaNetX MNXR19978

130. nitrate transport in via proton symport
   proton [extracellular space] + Nitrate [extracellular space] => proton [cytosol] + Nitrate [cytosol]
   Genes: WWQ_RS15690
   MetaNetX MNXR3846

131. nitrate transport in via nitrite antiport
   Nitrite [cytosol] + Nitrate [extracellular space] => Nitrite [extracellular space] + Nitrate [cytosol]
   Genes: 1169276.3.2290_15.peg

132. O2 transport in via diffusion
   O2 [extracellular space] => O2 [cytosol]

133. Lead (Pb+2) ABC transporter
   ATP [cytosol] + Water [cytosol] + Lead [cytosol] => ADP [cytosol] + proton [cytosol] + Lead [extracellular space] + hydrogenphosphate [cytosol]
   Genes: WWQ_RS16525
   MetaNetX MNXR94339

134. pimelate transport via diffusion, reversible
   Pimelate [extracellular space] <=> Pimelate [cytosol]

135. phosphate transport via ABC system, EC 3.6.3.27
   ATP [cytosol] + Water [cytosol] + hydrogenphosphate [extracellular space] => ADP [cytosol] + proton [cytosol] + 2 hydrogenphosphate [cytosol]
   Genes: WWQ_RS10465 and WWQ_RS10470 and WWQ_RS10475 and WWQ_RS10480
   MetaNetX MNXR4293

136. PIt6b irreversible
   proton [extracellular space] + hydrogenphosphate [extracellular space] => proton [cytosol] + hydrogenphosphate [cytosol]
   Genes: WWQ_RS07120

137. PIt7ir
   3 Sodium [extracellular space] + hydrogenphosphate [extracellular space] => 3 Sodium [cytosol] + hydrogenphosphate [cytosol]
   Genes: WWQ_RS04330

138. Pantothenate sodium symporter
   Sodium [extracellular space] + (R)-Pantothenate [extracellular space] => Sodium [cytosol] + (R)-Pantothenate [cytosol]
   Genes: 1169276.3.1818_1.peg
   MetaNetX MNXR103054

139. Diphosphate export via proton symport
   proton [cytosol] + Diphosphate [cytosol] => proton [extracellular space] + Diphosphate [extracellular space]
   Genes: WWQ_RS07120
   MetaNetX MNXR29077

140. Transport of Proline via Pat4
   L-proline [extracellular space] <=> L-proline [cytosol]
   Genes: WWQ_RS06675
   MetaNetX MNXR4457

141. L proline transport in via proton symport
   proton [extracellular space] + L-proline [extracellular space] => proton [cytosol] + L-proline [cytosol]
   Genes: WWQ_RS06675

142. Na+/Proline-L Symporter
   Sodium [extracellular space] + L-proline [extracellular space] => Sodium [cytosol] + L-proline [cytosol]
   Genes: WWQ_RS13380
   MetaNetX MNXR103197

143. Putrescine-ABC transport, EC 3.6.3.31
   ATP [cytosol] + Water [cytosol] + Putrescine [extracellular space] => ADP [cytosol] + proton [cytosol] + hydrogenphosphate [cytosol] + Putrescine [cytosol]
   Genes: unknown gene and WWQ_RS09050 and WWQ_RS09045 and WWQ_RS09040 and unknown genes and WWQ_RS09055
   MetaNetX MNXR29076

144. riboflavin transport in via proton symport reversible
   proton [extracellular space] + Riboflavin [extracellular space] <=> proton [cytosol] + Riboflavin [cytosol]
   Genes: WWQ_RS10935
   MetaNetX MNXR4624

145. salicin transport via PEP:Pyr PTS
   Phosphoenolpyruvate [cytosol] + Salicin [extracellular space] => Pyruvate [cytosol] + Salicin 6-phosphate [cytosol]
   Genes: unknown gene and WWQ_RS08965 and unknown genes
   MetaNetX MNXR55898

146. D sorbitol transport via PEPPyr PTS
   Phosphoenolpyruvate [cytosol] + D-glucitol [extracellular space] => Pyruvate [cytosol] + D-Sorbitol 6-phosphate [cytosol]
   Genes: unknown gene and WWQ_RS08965 and unknown genes
   MetaNetX MNXR4785

147. L-serine reversible transport via proton symport
   proton [extracellular space] + L-serine [extracellular space] <=> proton [cytosol] + L-serine [cytosol]
   Genes: WWQ_RS11990 or WWQ_RS15940
   MetaNetX MNXR104352

148. Siroheme transport via ABC system
   ATP [cytosol] + Water [cytosol] + Siroheme [extracellular space] => ADP [cytosol] + proton [cytosol] + hydrogenphosphate [cytosol] + Siroheme [cytosol]

149. sulfate transport in via proton symport
   proton [extracellular space] + sulfate [extracellular space] <=> proton [cytosol] + sulfate [cytosol]
   MetaNetX MNXR4870

150. spermidine transport via ABC system, EC 3.6.3.31
   ATP [cytosol] + Water [cytosol] + Spermidine [extracellular space] => ADP [cytosol] + proton [cytosol] + hydrogenphosphate [cytosol] + Spermidine [cytosol]
   Genes: unknown gene and WWQ_RS09050 and WWQ_RS09040 and WWQ_RS09045 and unknown genes and WWQ_RS09055
   MetaNetX MNXR29075

151. succinate transport via proton symport
   proton [extracellular space] + Succinate [extracellular space] <=> proton [cytosol] + Succinate [cytosol]
   MetaNetX MNXR4949

152. sucrose transport via PEP:Pyr PTS, EC 2.7.1.69
   Phosphoenolpyruvate [cytosol] + Sucrose [extracellular space] => Pyruvate [cytosol] + Sucrose 6-phosphate [cytosol]
   Genes: unknown gene and WWQ_RS15645 and WWQ_RS08965 and WWQ_RS15645
   MetaNetX MNXR4963

153. Thymidine Transport in via Proton Symport Reversible
   proton [extracellular space] + Thymidine [extracellular space] <=> proton [cytosol] + Thymidine [cytosol]
   Genes: WWQ_RS06410
   MetaNetX MNXR5042

154. Thymidine Transport in via Sodium Symport
   Sodium [extracellular space] + Thymidine [extracellular space] => Sodium [cytosol] + Thymidine [cytosol]
   Genes: WWQ_RS05345
   MetaNetX MNXR104819

155. thiamine transport via ABC system
   ATP [cytosol] + Water [cytosol] + Thiamin [extracellular space] => ADP [cytosol] + proton [cytosol] + hydrogenphosphate [cytosol] + Thiamin [cytosol]
   MetaNetX MNXR5051

156. Thiamine Transport in via Proton Antiport
   proton [cytosol] + Thiamin [extracellular space] <=> proton [extracellular space] + Thiamin [cytosol]
   MetaNetX MNXR104829

157. Trimethylamine N-oxide transport via proton symport, reversible
   proton [extracellular space] + Trimethylamine N-oxide [extracellular space] <=> proton [cytosol] + Trimethylamine N-oxide [cytosol]

158. Trimethylamine transport via proton symport, reversible
   proton [extracellular space] + trimethylamine [extracellular space] <=> proton [cytosol] + trimethylamine [cytosol]

159. trehalose transport via PEP:Pyr PTS, EC 2.7.1.69
   Phosphoenolpyruvate [cytosol] + Trehalose [extracellular space] => Pyruvate [cytosol] + alpha,alpha-Trehalose 6-phosphate [cytosol]
   Genes: WWQ_RS05990 and WWQ_RS08965 and unknown gene and WWQ_RS05990
   MetaNetX MNXR5126

160. uracil transport in via proton symport
   proton [extracellular space] + uracil [extracellular space] => proton [cytosol] + uracil [cytosol]
   Genes: WWQ_RS09535

161. Urea Transport via Facilitate Diffusion
   Urea [extracellular space] <=> Urea [cytosol]
   Genes: WWQ_RS15195
   MetaNetX MNXR105156

162. Uridine Transport in via Proton Symport Reversible
   proton [extracellular space] + Uridine [extracellular space] <=> proton [cytosol] + Uridine [cytosol]
   Genes: WWQ_RS06410
   MetaNetX MNXR5310

163. Uridine Transport in via Sodium Symport
   Sodium [extracellular space] + Uridine [extracellular space] => Sodium [cytosol] + Uridine [cytosol]
   Genes: WWQ_RS05345
   MetaNetX MNXR105167

164. L-valine reversible transport via proton symport
   proton [extracellular space] + L-valine [extracellular space] <=> proton [cytosol] + L-valine [cytosol]
   Genes: WWQ_RS10570 or WWQ_RS04735 or WWQ_RS05310
   MetaNetX MNXR5323

165. L-Valine Transport in via Sodium Symport
   Sodium [extracellular space] + L-valine [extracellular space] => Sodium [cytosol] + L-valine [cytosol]
   Genes: 1169276.3.1282_27.peg
   MetaNetX MNXR105189

166. xanthine transport in via proton symport
   proton [extracellular space] + Xanthine [extracellular space] => proton [cytosol] + Xanthine [cytosol]
   Genes: 1169276.3.333.peg

167. zinc transport via ABC system, EC 3.6.3.5
   ATP [cytosol] + Water [cytosol] + Zinc [extracellular space] => ADP [cytosol] + proton [cytosol] + hydrogenphosphate [cytosol] + Zinc [cytosol]
   Genes: WWQ_RS11285 and unknown gene and WWQ_RS11280
   MetaNetX MNXR5385

168. Major Facilitator (Mfs) Tcdb:2.A.18.6.3
   L-glutamate [extracellular space] + Sodium [extracellular space] => L-glutamate [cytosol] + Sodium [cytosol]
   Genes: WWQ_RS15480

169. Free Diffusion
   formaldehyde [extracellular space] <=> formaldehyde [cytosol]
   MetaNetX MNXR99238

170. Major Facilitator(MFS) TCDB:2.A.1.14.6
   Chloride [extracellular space] <=> Chloride [cytosol]
   MetaNetX MNXR1218

171. Adenosylcobalamin transport via ABC system
   Adenosylcobalamin [extracellular space] + ATP [cytosol] + Water [cytosol] => Adenosylcobalamin [cytosol] + ADP [cytosol] + proton [cytosol] + hydrogenphosphate [cytosol]
   Genes: 1169276.3.2078_55.peg or 1169276.3.532_55.peg
   MetaNetX MNXR79875

172. Release of B12 by SIMPle Diffusion
   Adenosylcobalamin [cytosol] => Adenosylcobalamin [extracellular space]

173. Cob(1)alamin transport via ABC system, EC 3.6.3.33
   ATP [cytosol] + Cob(I)alamin [extracellular space] + Water [cytosol] => ADP [cytosol] + Cob(I)alamin [cytosol] + proton [cytosol] + hydrogenphosphate [cytosol]
   MetaNetX MNXR81871

174. Cobalamin secretion
   Cob(I)alamin [cytosol] => Cob(I)alamin [extracellular space]

175. Copper transport via ABC system, EC 3.6.3.4
   ATP [cytosol] + Cu2+ [extracellular space] + Water [cytosol] => ADP [cytosol] + Cu2+ [cytosol] + proton [cytosol] + hydrogenphosphate [cytosol]
   Genes: WWQ_RS16525
   MetaNetX MNXR19990

176. Copper export via ATPase, EC 3.6.3, 3.6.3.4
   ATP [cytosol] + Cu2+ [cytosol] + Water [cytosol] => ADP [cytosol] + Cu2+ [extracellular space] + proton [cytosol] + hydrogenphosphate [cytosol]
   Genes: WWQ_RS16525
   MetaNetX MNXR19990

177. H+/K+ Gastric/Non-Gastric P-ATPase And ABC ATPase, EC 3.6.3.10, 3.6.3.12
   ATP [cytosol] + Water [cytosol] + potassium [extracellular space] => ADP [cytosol] + proton [extracellular space] + potassium [cytosol] + hydrogenphosphate [cytosol]
   Genes: (WWQ_RS14175 or WWQ_RS04200) or (WWQ_RS04195 or WWQ_RS14180) or (WWQ_RS04205 or WWQ_RS14170)
   MetaNetX MNXR100657

178. potassium transport via uniport reversible (facilitated diffusion)
   potassium [extracellular space] <=> potassium [cytosol]
   MetaNetX MNXR3189

179. potassium proton antiporter irreversible
   proton [extracellular space] + potassium [cytosol] => proton [cytosol] + potassium [extracellular space]
   Genes: WWQ_RS08985

180. ammonium transport out via K+ antiport
   potassium [cytosol] + Ammonium [extracellular space] => potassium [extracellular space] + Ammonium [cytosol]
   Genes: WWQ_RS13985
   MetaNetX MNXR83450

181. magnesium transport via ABC system, EC 3.6.3.2
   ATP [cytosol] + Water [cytosol] + magnesium [extracellular space] => ADP [cytosol] + proton [cytosol] + magnesium [cytosol] + hydrogenphosphate [cytosol]
   MetaNetX MNXR3513

182. magnesium transport in/out via permease (no H+)
   magnesium [cytosol] <=> magnesium [extracellular space]
   Genes: WWQ_RS15490 or WWQ_RS15640
   MetaNetX MNXR3516

183. D-ribose transport out via ABC system
   ATP [cytosol] + Water [cytosol] + D-ribose [cytosol] => ADP [cytosol] + proton [cytosol] + hydrogenphosphate [cytosol] + D-ribose [extracellular space]
   Genes: unknown gene and WWQ_RS05135 and unknown genes
   MetaNetX MNXR69860

184. D-ribose transport via ABC system, EC 3.6.3.17
   ATP [cytosol] + Water [cytosol] + D-ribose [extracellular space] => ADP [cytosol] + proton [cytosol] + hydrogenphosphate [cytosol] + D-ribose [cytosol]
   Genes: unknown genes and WWQ_RS05135) or WWQ_RS05140
   MetaNetX MNXR69860

Subsystem: Transport, extracellular